Transport in Homo sapiens (part 99 of 100)
Subsystem of ecModel (SysBioChalmers/EnzymeConstrained_humanModels), a genome-scale metabolic model of Homo sapiens. It holds 21240 reactions and 2308 genes.
The model file names no subsystems; reactions are grouped by the subsystem or pathway that their identifiers have in BiGG, VMH, KEGG or MetaCyc, so a group may be only a fragment of its pathway.

- 1.15741e-06 prot_P49189 [extracellular] + pmet_r0549_REV [mitochondria] => 4-aminobutanal [mitochondria] + H2O [mitochondria] + NAD+ [mitochondria]. 4-Aminobutanal:NAD+ 1-Oxidoreductase (reversible) (No4), encoded by ALDH9A1.
- 1.15741e-06 prot_P49419 [extracellular] + pmet_r0549_REV [mitochondria] => 4-aminobutanal [mitochondria] + H2O [mitochondria] + NAD+ [mitochondria]. 4-Aminobutanal:NAD+ 1-Oxidoreductase (reversible) (No5), encoded by ALDH7A1.
- 8.76271e-05 prot_Q9BY49 [extracellular] + pmet_r0633_REV [mitochondria] => NADP+ [mitochondria] + octanoyl-CoA [mitochondria]. Trans-Oct-2-Enoyl Coenzyme A Reductase (reversible) (No1), encoded by PECR.
- 0.00162443 prot_Q9BV79 [extracellular] + pmet_r0633_REV [mitochondria] => NADP+ [mitochondria] + octanoyl-CoA [mitochondria]. Trans-Oct-2-Enoyl Coenzyme A Reductase (reversible) (No2), encoded by MECR.
- 8.76271e-05 prot_Q9BY49 [extracellular] + pmet_r0638_REV [mitochondria] => lauroyl-CoA [mitochondria] + NADP+ [mitochondria]. Trans-Dodec-2-Enoyl Coenzyme A Reductase (reversible) (No1), encoded by PECR.
- 0.00162443 prot_Q9BV79 [extracellular] + pmet_r0638_REV [mitochondria] => lauroyl-CoA [mitochondria] + NADP+ [mitochondria]. Trans-Dodec-2-Enoyl Coenzyme A Reductase (reversible) (No2), encoded by MECR.
- 8.76271e-05 prot_Q9BY49 [extracellular] + pmet_r0652_REV [mitochondria] => myristoyl-CoA [mitochondria] + NADP+ [mitochondria]. Trans-Tetradec-2-Enoyl Coenzyme A Reductase (reversible) (No1), encoded by PECR.
- 0.00162443 prot_Q9BV79 [extracellular] + pmet_r0652_REV [mitochondria] => myristoyl-CoA [mitochondria] + NADP+ [mitochondria]. Trans-Tetradec-2-Enoyl Coenzyme A Reductase (reversible) (No2), encoded by MECR.
- 1.44676e-05 prot_P11310 [extracellular] + pmet_r0655_REV [mitochondria] => isovaleryl-CoA [mitochondria] + ubiquinone [mitochondria]. 3-Methylbutanoyl Coenzyme A: (Acceptor) 2, 3-Oxidoreductase Valine, Leucine And Isoleucine Degradation (reversible) (No1), encoded by ACADM.
- 2.77778e-05 prot_P26440 [extracellular] + pmet_r0655_REV [mitochondria] => isovaleryl-CoA [mitochondria] + ubiquinone [mitochondria]. 3-Methylbutanoyl Coenzyme A: (Acceptor) 2, 3-Oxidoreductase Valine, Leucine And Isoleucine Degradation (reversible) (No2), encoded by IVD.
- 1.15741e-06 prot_P51648 [extracellular] + pmet_r0688_REV [cytosol] => 3alpha,7alpha-dihydroxy-5beta-cholestan-26-al [cytosol] + H2O [cytosol] + NAD+ [cytosol]. 3Alpha, 7Alpha-Dihydroxy-5Beta-Cholestan-26-Al:NAD+ Oxidoreductase Bile Acid Biosynthesis (reversible) (No1), encoded by ALDH3A2.
- 1.15741e-06 prot_P05091 [extracellular] + pmet_r0688_REV [cytosol] => 3alpha,7alpha-dihydroxy-5beta-cholestan-26-al [cytosol] + H2O [cytosol] + NAD+ [cytosol]. 3Alpha, 7Alpha-Dihydroxy-5Beta-Cholestan-26-Al:NAD+ Oxidoreductase Bile Acid Biosynthesis (reversible) (No2), encoded by ALDH2.
- 1.15741e-06 prot_P30837 [extracellular] + pmet_r0688_REV [cytosol] => 3alpha,7alpha-dihydroxy-5beta-cholestan-26-al [cytosol] + H2O [cytosol] + NAD+ [cytosol]. 3Alpha, 7Alpha-Dihydroxy-5Beta-Cholestan-26-Al:NAD+ Oxidoreductase Bile Acid Biosynthesis (reversible) (No3), encoded by ALDH1B1.
- 1.15741e-06 prot_P49189 [extracellular] + pmet_r0688_REV [cytosol] => 3alpha,7alpha-dihydroxy-5beta-cholestan-26-al [cytosol] + H2O [cytosol] + NAD+ [cytosol]. 3Alpha, 7Alpha-Dihydroxy-5Beta-Cholestan-26-Al:NAD+ Oxidoreductase Bile Acid Biosynthesis (reversible) (No4), encoded by ALDH9A1.
- 1.15741e-06 prot_P49419 [extracellular] + pmet_r0688_REV [cytosol] => 3alpha,7alpha-dihydroxy-5beta-cholestan-26-al [cytosol] + H2O [cytosol] + NAD+ [cytosol]. 3Alpha, 7Alpha-Dihydroxy-5Beta-Cholestan-26-Al:NAD+ Oxidoreductase Bile Acid Biosynthesis (reversible) (No5), encoded by ALDH7A1.
- 8.76271e-05 prot_Q9BY49 [extracellular] + pmet_r0735_REV [mitochondria] => decanoyl-CoA [mitochondria] + NADP+ [mitochondria]. Trans-Dec-2-Enoyl Coenzyme A Reductase (reversible) (No1), encoded by PECR.
- 0.00162443 prot_Q9BV79 [extracellular] + pmet_r0735_REV [mitochondria] => decanoyl-CoA [mitochondria] + NADP+ [mitochondria]. Trans-Dec-2-Enoyl Coenzyme A Reductase (reversible) (No2), encoded by MECR.
- 5.24109e-06 prot_P43353 [extracellular] + pmet_r0752_REV [mitochondria] => H2O [mitochondria] + NAD+ [mitochondria] + 3,4-dihydroxymandelaldehyde [mitochondria]. 3, 4-Dihydroxymandelaldehyde:NAD+ Oxidoreductase Tyrosine Metabolism (reversible) (No1), encoded by ALDH3B1.
- 5.24109e-06 prot_P30838 [extracellular] + pmet_r0752_REV [mitochondria] => H2O [mitochondria] + NAD+ [mitochondria] + 3,4-dihydroxymandelaldehyde [mitochondria]. 3, 4-Dihydroxymandelaldehyde:NAD+ Oxidoreductase Tyrosine Metabolism (reversible) (No2), encoded by ALDH3A1.
- 5.24109e-06 prot_P48448 [extracellular] + pmet_r0752_REV [mitochondria] => H2O [mitochondria] + NAD+ [mitochondria] + 3,4-dihydroxymandelaldehyde [mitochondria]. 3, 4-Dihydroxymandelaldehyde:NAD+ Oxidoreductase Tyrosine Metabolism (reversible) (No3), encoded by ALDH3B2.
- 5.24109e-06 prot_P47895 [extracellular] + pmet_r0752_REV [mitochondria] => H2O [mitochondria] + NAD+ [mitochondria] + 3,4-dihydroxymandelaldehyde [mitochondria]. 3, 4-Dihydroxymandelaldehyde:NAD+ Oxidoreductase Tyrosine Metabolism (reversible) (No4), encoded by ALDH1A3.
- 5.24109e-06 prot_P43353 [extracellular] + pmet_r0754_REV [mitochondria] => H2O [mitochondria] + NAD+ [mitochondria] + 3-methoxy-4-hydroxyphenylacetaldehyde [mitochondria]. 3-Methoxy-4-Hydroxyphenylacetaldehyde:NAD+ Oxidoreductase Tyrosine Metabolism (reversible) (No1), encoded by ALDH3B1.
- 5.24109e-06 prot_P30838 [extracellular] + pmet_r0754_REV [mitochondria] => H2O [mitochondria] + NAD+ [mitochondria] + 3-methoxy-4-hydroxyphenylacetaldehyde [mitochondria]. 3-Methoxy-4-Hydroxyphenylacetaldehyde:NAD+ Oxidoreductase Tyrosine Metabolism (reversible) (No2), encoded by ALDH3A1.
- 5.24109e-06 prot_P48448 [extracellular] + pmet_r0754_REV [mitochondria] => H2O [mitochondria] + NAD+ [mitochondria] + 3-methoxy-4-hydroxyphenylacetaldehyde [mitochondria]. 3-Methoxy-4-Hydroxyphenylacetaldehyde:NAD+ Oxidoreductase Tyrosine Metabolism (reversible) (No3), encoded by ALDH3B2.
- 5.24109e-06 prot_P47895 [extracellular] + pmet_r0754_REV [mitochondria] => H2O [mitochondria] + NAD+ [mitochondria] + 3-methoxy-4-hydroxyphenylacetaldehyde [mitochondria]. 3-Methoxy-4-Hydroxyphenylacetaldehyde:NAD+ Oxidoreductase Tyrosine Metabolism (reversible) (No4), encoded by ALDH1A3.
- 5.24109e-06 prot_P43353 [extracellular] + pmet_r0756_REV [mitochondria] => H2O [mitochondria] + NAD+ [mitochondria] + 3-methoxy-4-hydroxyphenylglycolaldehyde [mitochondria]. 3-Methoxy-4-Hydroxyphenylglycolaldehyde:NAD+ Oxidoreductase Tyrosine Metabolism (reversible) (No1), encoded by ALDH3B1.
- 5.24109e-06 prot_P30838 [extracellular] + pmet_r0756_REV [mitochondria] => H2O [mitochondria] + NAD+ [mitochondria] + 3-methoxy-4-hydroxyphenylglycolaldehyde [mitochondria]. 3-Methoxy-4-Hydroxyphenylglycolaldehyde:NAD+ Oxidoreductase Tyrosine Metabolism (reversible) (No2), encoded by ALDH3A1.
- 5.24109e-06 prot_P48448 [extracellular] + pmet_r0756_REV [mitochondria] => H2O [mitochondria] + NAD+ [mitochondria] + 3-methoxy-4-hydroxyphenylglycolaldehyde [mitochondria]. 3-Methoxy-4-Hydroxyphenylglycolaldehyde:NAD+ Oxidoreductase Tyrosine Metabolism (reversible) (No3), encoded by ALDH3B2.
- 5.24109e-06 prot_P47895 [extracellular] + pmet_r0756_REV [mitochondria] => H2O [mitochondria] + NAD+ [mitochondria] + 3-methoxy-4-hydroxyphenylglycolaldehyde [mitochondria]. 3-Methoxy-4-Hydroxyphenylglycolaldehyde:NAD+ Oxidoreductase Tyrosine Metabolism (reversible) (No4), encoded by ALDH1A3.
- 8.76271e-05 prot_Q9BY49 [extracellular] + pmet_r0791_REV [mitochondria] => (2E)-hexenoyl-CoA [mitochondria] + H+ [mitochondria] + NADPH [mitochondria]. Trans-Hex-2-Enoyl Coenzyme A Reductase (reversible) (No1), encoded by PECR.
- 2.48016e-06 prot_Q9BV79 [extracellular] + pmet_r0791_REV [mitochondria] => (2E)-hexenoyl-CoA [mitochondria] + H+ [mitochondria] + NADPH [mitochondria]. Trans-Hex-2-Enoyl Coenzyme A Reductase (reversible) (No2), encoded by MECR.
- 12.8601 prot_O15254 [extracellular] + pmet_RE1516X_REV [peroxisome] => FAD [peroxisome] + linoleoyl-CoA [peroxisome]. RE1516X (reversible) (No1), encoded by ACOX3.
- 12.8601 prot_Q15067 [extracellular] + pmet_RE1516X_REV [peroxisome] => FAD [peroxisome] + linoleoyl-CoA [peroxisome]. RE1516X (reversible) (No2), encoded by ACOX1.
- 12.8601 prot_O15254 [extracellular] + pmet_RE1517X_REV [peroxisome] => cis,cis-palmito-7,10-dienoyl-CoA [peroxisome] + FAD [peroxisome]. RE1517X (reversible) (No1), encoded by ACOX3.
- 12.8601 prot_Q15067 [extracellular] + pmet_RE1517X_REV [peroxisome] => cis,cis-palmito-7,10-dienoyl-CoA [peroxisome] + FAD [peroxisome]. RE1517X (reversible) (No2), encoded by ACOX1.
- 12.8601 prot_O15254 [extracellular] + pmet_RE1518X_REV [peroxisome] => cis,cis-myristo-5,8-dienoyl-CoA [peroxisome] + FAD [peroxisome]. RE1518X (reversible) (No1), encoded by ACOX3.
- 12.8601 prot_Q15067 [extracellular] + pmet_RE1518X_REV [peroxisome] => cis,cis-myristo-5,8-dienoyl-CoA [peroxisome] + FAD [peroxisome]. RE1518X (reversible) (No2), encoded by ACOX1.
- 12.8601 prot_O15254 [extracellular] + pmet_RE1519X_REV [peroxisome] => 4-cis-decenoyl-CoA [peroxisome] + FAD [peroxisome]. RE1519X (reversible) (No1), encoded by ACOX3.
- 12.8601 prot_Q15067 [extracellular] + pmet_RE1519X_REV [peroxisome] => 4-cis-decenoyl-CoA [peroxisome] + FAD [peroxisome]. RE1519X (reversible) (No2), encoded by ACOX1.
- 1.52877e-07 prot_Q08426 [extracellular] + pmet_RE1573M_REV [mitochondria] => cis,cis-3,6-dodecadienoyl-CoA [mitochondria]. Dodecenoyl Coenzyme A Isomerase (reversible) (No1), encoded by EHHADH.
- 1.0175e-05 prot_P42126 [extracellular] + pmet_RE1573M_REV [mitochondria] => cis,cis-3,6-dodecadienoyl-CoA [mitochondria]. Dodecenoyl Coenzyme A Isomerase (reversible) (No2), encoded by ECI1.
- 1.0175e-05 prot_O75521 [extracellular] + pmet_RE1573M_REV [mitochondria] => cis,cis-3,6-dodecadienoyl-CoA [mitochondria]. Dodecenoyl Coenzyme A Isomerase (reversible) (No3), encoded by ECI2.
- 1.52877e-07 prot_Q08426 [extracellular] + pmet_RE1573X_REV [peroxisome] => cis,cis-3,6-dodecadienoyl-CoA [peroxisome]. Dodecenoyl Coenzyme A Isomerase (reversible) (No1), encoded by EHHADH.
- 1.0175e-05 prot_O75521 [extracellular] + pmet_RE1573X_REV [peroxisome] => cis,cis-3,6-dodecadienoyl-CoA [peroxisome]. Dodecenoyl Coenzyme A Isomerase (reversible) (No2), encoded by ECI2.
- 0.00016835 prot_P14060 [extracellular] + pmet_RE1796M_REV [mitochondria] => NAD+ [mitochondria] + 20-hydroxycholesterol [mitochondria]. Steroid Delta-Isomerase (reversible) (No1), encoded by HSD3B1.
- 0.00016835 prot_P26439 [extracellular] + pmet_RE1796M_REV [mitochondria] => NAD+ [mitochondria] + 20-hydroxycholesterol [mitochondria]. Steroid Delta-Isomerase (reversible) (No2), encoded by HSD3B2.
- 8.41751e-07 prot_Q14032 [extracellular] + pmet_RE2649C_REV [cytosol] => H2O [cytosol] + propanoyl-CoA [cytosol]. Palmitoyl Coenzyme A Hydrolase (reversible) (No1), encoded by BAAT.
- 8.41751e-07 prot_Q86TX2 [extracellular] + pmet_RE2649C_REV [cytosol] => H2O [cytosol] + propanoyl-CoA [cytosol]. Palmitoyl Coenzyme A Hydrolase (reversible) (No2), encoded by ACOT1.
- 1.59642e-07 prot_Q3I5F7 [extracellular] + pmet_RE2649C_REV [cytosol] => H2O [cytosol] + propanoyl-CoA [cytosol]. Palmitoyl Coenzyme A Hydrolase (reversible) (No3), encoded by ACOT6.
- 5.44662e-07 prot_Q99714 [extracellular] + pmet_RE2910M_REV [mitochondria] => NAD+ [mitochondria] + 3(S)-3-Hydroxydodecen-(5Z)-Oyl Coenzyme A [mitochondria]. 3-Hydroxyacyl Coenzyme A Dehydrogenase (reversible) (No1), encoded by HSD17B10.
- 2.38368e-06 prot_P40939 [extracellular] + pmet_RE2910M_REV [mitochondria] => NAD+ [mitochondria] + 3(S)-3-Hydroxydodecen-(5Z)-Oyl Coenzyme A [mitochondria]. 3-Hydroxyacyl Coenzyme A Dehydrogenase (reversible) (No2), encoded by HADHA.
- 5.44662e-07 prot_Q08426 [extracellular] + pmet_RE2910M_REV [mitochondria] => NAD+ [mitochondria] + 3(S)-3-Hydroxydodecen-(5Z)-Oyl Coenzyme A [mitochondria]. 3-Hydroxyacyl Coenzyme A Dehydrogenase (reversible) (No3), encoded by EHHADH.
- 1.41723e-06 prot_P51659 [extracellular] + pmet_RE2910M_REV [mitochondria] => NAD+ [mitochondria] + 3(S)-3-Hydroxydodecen-(5Z)-Oyl Coenzyme A [mitochondria]. 3-Hydroxyacyl Coenzyme A Dehydrogenase (reversible) (No4), encoded by HSD17B4.
- 1.87688e-05 prot_P55084 [extracellular] + pmet_RE2910M_REV [mitochondria] => NAD+ [mitochondria] + 3(S)-3-Hydroxydodecen-(5Z)-Oyl Coenzyme A [mitochondria]. 3-Hydroxyacyl Coenzyme A Dehydrogenase (reversible) (No5), encoded by HADHB.
- 5.44662e-07 prot_Q16836 [extracellular] + pmet_RE2910M_REV [mitochondria] => NAD+ [mitochondria] + 3(S)-3-Hydroxydodecen-(5Z)-Oyl Coenzyme A [mitochondria]. 3-Hydroxyacyl Coenzyme A Dehydrogenase (reversible) (No6), encoded by HADH.
- 12.8601 prot_O15254 [extracellular] + pmet_RE2913X_REV [peroxisome] => FAD [peroxisome] + palmitoleoyl-CoA [peroxisome]. RE2913X (reversible) (No1), encoded by ACOX3.
- 12.8601 prot_Q15067 [extracellular] + pmet_RE2913X_REV [peroxisome] => FAD [peroxisome] + palmitoleoyl-CoA [peroxisome]. RE2913X (reversible) (No2), encoded by ACOX1.
- 12.8601 prot_O15254 [extracellular] + pmet_RE2914X_REV [peroxisome] => (7Z)-tetradecenoyl-CoA [peroxisome] + FAD [peroxisome]. RE2914X (reversible) (No1), encoded by ACOX3.
- 12.8601 prot_Q15067 [extracellular] + pmet_RE2914X_REV [peroxisome] => (7Z)-tetradecenoyl-CoA [peroxisome] + FAD [peroxisome]. RE2914X (reversible) (No2), encoded by ACOX1.
- 0.000123457 prot_P28330 [extracellular] + pmet_RE2915M_REV [mitochondria] => FADH2 [mitochondria] + Trans,Cis-Dodeca-2,5-Dienoyl Coenzyme A [mitochondria]. RE2915M (reversible) (No1), encoded by ACADL.
- 1.44676e-05 prot_P11310 [extracellular] + pmet_RE2915M_REV [mitochondria] => FADH2 [mitochondria] + Trans,Cis-Dodeca-2,5-Dienoyl Coenzyme A [mitochondria]. RE2915M (reversible) (No2), encoded by ACADM.
- 12.8601 prot_Q15067 [extracellular] + pmet_RE2915M_REV [mitochondria] => FADH2 [mitochondria] + Trans,Cis-Dodeca-2,5-Dienoyl Coenzyme A [mitochondria]. RE2915M (reversible) (No3), encoded by ACOX1.
- 6.82501e-06 prot_P45954 [extracellular] + pmet_RE2915M_REV [mitochondria] => FADH2 [mitochondria] + Trans,Cis-Dodeca-2,5-Dienoyl Coenzyme A [mitochondria]. RE2915M (reversible) (No4), encoded by ACADSB.
- 2.38368e-06 prot_P40939 [extracellular] + pmet_RE2921M_REV [mitochondria] => H2O [mitochondria] + Trans,Cis-Dodeca-2,5-Dienoyl Coenzyme A [mitochondria]. Enoyl Coenzyme A Hydratase (reversible) (No1), encoded by HADHA.
- 1.52877e-07 prot_Q08426 [extracellular] + pmet_RE2921M_REV [mitochondria] => H2O [mitochondria] + Trans,Cis-Dodeca-2,5-Dienoyl Coenzyme A [mitochondria]. Enoyl Coenzyme A Hydratase (reversible) (No2), encoded by EHHADH.
- 4.90167e-08 prot_P30084 [extracellular] + pmet_RE2921M_REV [mitochondria] => H2O [mitochondria] + Trans,Cis-Dodeca-2,5-Dienoyl Coenzyme A [mitochondria]. Enoyl Coenzyme A Hydratase (reversible) (No3), encoded by ECHS1.
- 1.87688e-05 prot_P55084 [extracellular] + pmet_RE2921M_REV [mitochondria] => H2O [mitochondria] + Trans,Cis-Dodeca-2,5-Dienoyl Coenzyme A [mitochondria]. Enoyl Coenzyme A Hydratase (reversible) (No4), encoded by HADHB.
- 1.52877e-07 prot_Q08426 [extracellular] + pmet_RE2999M_REV [mitochondria] => trans-2-cis,cis-5,8-tetradecatrienoyl-CoA [mitochondria]. Dodecenoyl Coenzyme A Isomerase (reversible) (No1), encoded by EHHADH.
- 1.0175e-05 prot_P42126 [extracellular] + pmet_RE2999M_REV [mitochondria] => trans-2-cis,cis-5,8-tetradecatrienoyl-CoA [mitochondria]. Dodecenoyl Coenzyme A Isomerase (reversible) (No2), encoded by ECI1.
- 1.0175e-05 prot_O75521 [extracellular] + pmet_RE2999M_REV [mitochondria] => trans-2-cis,cis-5,8-tetradecatrienoyl-CoA [mitochondria]. Dodecenoyl Coenzyme A Isomerase (reversible) (No3), encoded by ECI2.
- 1.52877e-07 prot_Q08426 [extracellular] + pmet_RE3002X_REV [peroxisome] => trans-2-cis,cis,cis-8,11,14-eicosatetraenoyl-CoA [peroxisome]. Dodecenoyl Coenzyme A Isomerase (reversible) (No1), encoded by EHHADH.
- 1.0175e-05 prot_O75521 [extracellular] + pmet_RE3002X_REV [peroxisome] => trans-2-cis,cis,cis-8,11,14-eicosatetraenoyl-CoA [peroxisome]. Dodecenoyl Coenzyme A Isomerase (reversible) (No2), encoded by ECI2.
- 1.52877e-07 prot_Q08426 [extracellular] + pmet_RE3003M_REV [mitochondria] => Trans-2-Cis-8-Tetradecadienoyl Coenzyme A [mitochondria]. Dodecenoyl Coenzyme A Isomerase (reversible) (No1), encoded by EHHADH.
- 1.0175e-05 prot_P42126 [extracellular] + pmet_RE3003M_REV [mitochondria] => Trans-2-Cis-8-Tetradecadienoyl Coenzyme A [mitochondria]. Dodecenoyl Coenzyme A Isomerase (reversible) (No2), encoded by ECI1.
- 1.0175e-05 prot_O75521 [extracellular] + pmet_RE3003M_REV [mitochondria] => Trans-2-Cis-8-Tetradecadienoyl Coenzyme A [mitochondria]. Dodecenoyl Coenzyme A Isomerase (reversible) (No3), encoded by ECI2.
- 2.38368e-06 prot_P40939 [extracellular] + pmet_RE3004M_REV [mitochondria] => H2O [mitochondria] + Trans-2-Cis-8-Tetradecadienoyl Coenzyme A [mitochondria]. Enoyl Coenzyme A Hydratase (reversible) (No1), encoded by HADHA.
- 1.52877e-07 prot_Q08426 [extracellular] + pmet_RE3004M_REV [mitochondria] => H2O [mitochondria] + Trans-2-Cis-8-Tetradecadienoyl Coenzyme A [mitochondria]. Enoyl Coenzyme A Hydratase (reversible) (No2), encoded by EHHADH.
- 4.90167e-08 prot_P30084 [extracellular] + pmet_RE3004M_REV [mitochondria] => H2O [mitochondria] + Trans-2-Cis-8-Tetradecadienoyl Coenzyme A [mitochondria]. Enoyl Coenzyme A Hydratase (reversible) (No3), encoded by ECHS1.
- 1.87688e-05 prot_P55084 [extracellular] + pmet_RE3004M_REV [mitochondria] => H2O [mitochondria] + Trans-2-Cis-8-Tetradecadienoyl Coenzyme A [mitochondria]. Enoyl Coenzyme A Hydratase (reversible) (No4), encoded by HADHB.
- 5.44662e-07 prot_Q99714 [extracellular] + pmet_RE3005M_REV [mitochondria] => NAD+ [mitochondria] + (3S)-3-Hydroxy-Cis-8-Tetradecenoyl Coenzyme A [mitochondria]. 3-Hydroxyacyl Coenzyme A Dehydrogenase (reversible) (No1), encoded by HSD17B10.
- 5.44662e-07 prot_Q08426 [extracellular] + pmet_RE3005M_REV [mitochondria] => NAD+ [mitochondria] + (3S)-3-Hydroxy-Cis-8-Tetradecenoyl Coenzyme A [mitochondria]. 3-Hydroxyacyl Coenzyme A Dehydrogenase (reversible) (No2), encoded by EHHADH.
- 1.41723e-06 prot_P51659 [extracellular] + pmet_RE3005M_REV [mitochondria] => NAD+ [mitochondria] + (3S)-3-Hydroxy-Cis-8-Tetradecenoyl Coenzyme A [mitochondria]. 3-Hydroxyacyl Coenzyme A Dehydrogenase (reversible) (No3), encoded by HSD17B4.
- 5.44662e-07 prot_Q16836 [extracellular] + pmet_RE3005M_REV [mitochondria] => NAD+ [mitochondria] + (3S)-3-Hydroxy-Cis-8-Tetradecenoyl Coenzyme A [mitochondria]. 3-Hydroxyacyl Coenzyme A Dehydrogenase (reversible) (No4), encoded by HADH.
- 2.38368e-06 prot_P40939 [extracellular] + pmet_RE3006M_REV [mitochondria] => CoA [mitochondria] + 3-Oxo-Cis-8-Tetradecenoyl Coenzyme A [mitochondria]. Acetyl Coenzyme A C-Acyltransferase (reversible) (No1), encoded by HADHA.
- 0.000198413 prot_P55084 [extracellular] + pmet_RE3006M_REV [mitochondria] => CoA [mitochondria] + 3-Oxo-Cis-8-Tetradecenoyl Coenzyme A [mitochondria]. Acetyl Coenzyme A C-Acyltransferase (reversible) (No2), encoded by HADHB.
- 0.000198413 prot_P42765 [extracellular] + pmet_RE3006M_REV [mitochondria] => CoA [mitochondria] + 3-Oxo-Cis-8-Tetradecenoyl Coenzyme A [mitochondria]. Acetyl Coenzyme A C-Acyltransferase (reversible) (No3), encoded by ACAA2.
- 0.000231481 prot_O60488 [extracellular] + pmet_RE3074X_REV [peroxisome] => ATP [peroxisome] + CoA [peroxisome] + pristanic acid [peroxisome]. Long-Chain-Fatty-Acid- Coenzyme A Ligase (reversible) (No1), encoded by ACSL4.
- 0.000231481 prot_O95573 [extracellular] + pmet_RE3074X_REV [peroxisome] => ATP [peroxisome] + CoA [peroxisome] + pristanic acid [peroxisome]. Long-Chain-Fatty-Acid- Coenzyme A Ligase (reversible) (No2), encoded by ACSL3.
- 0.000231481 prot_O14975 [extracellular] + pmet_RE3074X_REV [peroxisome] => ATP [peroxisome] + CoA [peroxisome] + pristanic acid [peroxisome]. Long-Chain-Fatty-Acid- Coenzyme A Ligase (reversible) (No3), encoded by SLC27A2.
- 0.000231481 prot_P33121 [extracellular] + pmet_RE3074X_REV [peroxisome] => ATP [peroxisome] + CoA [peroxisome] + pristanic acid [peroxisome]. Long-Chain-Fatty-Acid- Coenzyme A Ligase (reversible) (No4), encoded by ACSL1.
- 0.000231481 prot_Q9UKU0 [extracellular] + pmet_RE3074X_REV [peroxisome] => ATP [peroxisome] + CoA [peroxisome] + pristanic acid [peroxisome]. Long-Chain-Fatty-Acid- Coenzyme A Ligase (reversible) (No5), encoded by ACSL6.
- 0.000231481 prot_Q9ULC5 [extracellular] + pmet_RE3074X_REV [peroxisome] => ATP [peroxisome] + CoA [peroxisome] + pristanic acid [peroxisome]. Long-Chain-Fatty-Acid- Coenzyme A Ligase (reversible) (No6), encoded by ACSL5.
- 0.000231481 prot_O60488 [extracellular] + pmet_RE3114R_REV [endoplasmic reticulum] => ATP [endoplasmic reticulum] + CoA [endoplasmic reticulum] + linolenate [endoplasmic reticulum]. Long-Chain-Fatty-Acid- Coenzyme A Ligase (reversible) (No1), encoded by ACSL4.
- 0.000231481 prot_O95573 [extracellular] + pmet_RE3114R_REV [endoplasmic reticulum] => ATP [endoplasmic reticulum] + CoA [endoplasmic reticulum] + linolenate [endoplasmic reticulum]. Long-Chain-Fatty-Acid- Coenzyme A Ligase (reversible) (No2), encoded by ACSL3.
- 0.000231481 prot_O14975 [extracellular] + pmet_RE3114R_REV [endoplasmic reticulum] => ATP [endoplasmic reticulum] + CoA [endoplasmic reticulum] + linolenate [endoplasmic reticulum]. Long-Chain-Fatty-Acid- Coenzyme A Ligase (reversible) (No3), encoded by SLC27A2.
- 0.000231481 prot_P33121 [extracellular] + pmet_RE3114R_REV [endoplasmic reticulum] => ATP [endoplasmic reticulum] + CoA [endoplasmic reticulum] + linolenate [endoplasmic reticulum]. Long-Chain-Fatty-Acid- Coenzyme A Ligase (reversible) (No4), encoded by ACSL1.
- 0.000231481 prot_Q9UKU0 [extracellular] + pmet_RE3114R_REV [endoplasmic reticulum] => ATP [endoplasmic reticulum] + CoA [endoplasmic reticulum] + linolenate [endoplasmic reticulum]. Long-Chain-Fatty-Acid- Coenzyme A Ligase (reversible) (No5), encoded by ACSL6.
- 0.000231481 prot_Q9ULC5 [extracellular] + pmet_RE3114R_REV [endoplasmic reticulum] => ATP [endoplasmic reticulum] + CoA [endoplasmic reticulum] + linolenate [endoplasmic reticulum]. Long-Chain-Fatty-Acid- Coenzyme A Ligase (reversible) (No6), encoded by ACSL5.
- 0.000231481 prot_O60488 [extracellular] + pmet_RE3132R_REV [endoplasmic reticulum] => ATP [endoplasmic reticulum] + CoA [endoplasmic reticulum] + EPA [endoplasmic reticulum]. Long-Chain-Fatty-Acid- Coenzyme A Ligase (reversible) (No1), encoded by ACSL4.
- 0.000231481 prot_O95573 [extracellular] + pmet_RE3132R_REV [endoplasmic reticulum] => ATP [endoplasmic reticulum] + CoA [endoplasmic reticulum] + EPA [endoplasmic reticulum]. Long-Chain-Fatty-Acid- Coenzyme A Ligase (reversible) (No2), encoded by ACSL3.
- 0.000231481 prot_O14975 [extracellular] + pmet_RE3132R_REV [endoplasmic reticulum] => ATP [endoplasmic reticulum] + CoA [endoplasmic reticulum] + EPA [endoplasmic reticulum]. Long-Chain-Fatty-Acid- Coenzyme A Ligase (reversible) (No3), encoded by SLC27A2.
- 0.000231481 prot_P33121 [extracellular] + pmet_RE3132R_REV [endoplasmic reticulum] => ATP [endoplasmic reticulum] + CoA [endoplasmic reticulum] + EPA [endoplasmic reticulum]. Long-Chain-Fatty-Acid- Coenzyme A Ligase (reversible) (No4), encoded by ACSL1.
- 0.000231481 prot_Q9UKU0 [extracellular] + pmet_RE3132R_REV [endoplasmic reticulum] => ATP [endoplasmic reticulum] + CoA [endoplasmic reticulum] + EPA [endoplasmic reticulum]. Long-Chain-Fatty-Acid- Coenzyme A Ligase (reversible) (No5), encoded by ACSL6.
- 0.000231481 prot_Q9ULC5 [extracellular] + pmet_RE3132R_REV [endoplasmic reticulum] => ATP [endoplasmic reticulum] + CoA [endoplasmic reticulum] + EPA [endoplasmic reticulum]. Long-Chain-Fatty-Acid- Coenzyme A Ligase (reversible) (No6), encoded by ACSL5.
- 0.000231481 prot_O60488 [extracellular] + pmet_RE3335M_REV [mitochondria] => 6,7-dihydro-5-oxo-12-epi-LTB4 [mitochondria] + ATP [mitochondria] + CoA [mitochondria]. Long-Chain-Fatty-Acid- Coenzyme A Ligase (reversible) (No1), encoded by ACSL4.
- 0.000231481 prot_O95573 [extracellular] + pmet_RE3335M_REV [mitochondria] => 6,7-dihydro-5-oxo-12-epi-LTB4 [mitochondria] + ATP [mitochondria] + CoA [mitochondria]. Long-Chain-Fatty-Acid- Coenzyme A Ligase (reversible) (No2), encoded by ACSL3.
- 0.000231481 prot_P33121 [extracellular] + pmet_RE3335M_REV [mitochondria] => 6,7-dihydro-5-oxo-12-epi-LTB4 [mitochondria] + ATP [mitochondria] + CoA [mitochondria]. Long-Chain-Fatty-Acid- Coenzyme A Ligase (reversible) (No3), encoded by ACSL1.
- 0.000231481 prot_Q9UKU0 [extracellular] + pmet_RE3335M_REV [mitochondria] => 6,7-dihydro-5-oxo-12-epi-LTB4 [mitochondria] + ATP [mitochondria] + CoA [mitochondria]. Long-Chain-Fatty-Acid- Coenzyme A Ligase (reversible) (No4), encoded by ACSL6.
- 0.000231481 prot_Q9ULC5 [extracellular] + pmet_RE3335M_REV [mitochondria] => 6,7-dihydro-5-oxo-12-epi-LTB4 [mitochondria] + ATP [mitochondria] + CoA [mitochondria]. Long-Chain-Fatty-Acid- Coenzyme A Ligase (reversible) (No5), encoded by ACSL5.
- 0.000231481 prot_O60488 [extracellular] + pmet_RE3335R_REV [endoplasmic reticulum] => 6,7-dihydro-5-oxo-12-epi-LTB4 [endoplasmic reticulum] + ATP [endoplasmic reticulum] + CoA [endoplasmic reticulum]. Long-Chain-Fatty-Acid- Coenzyme A Ligase (reversible) (No1), encoded by ACSL4.
- 0.000231481 prot_O95573 [extracellular] + pmet_RE3335R_REV [endoplasmic reticulum] => 6,7-dihydro-5-oxo-12-epi-LTB4 [endoplasmic reticulum] + ATP [endoplasmic reticulum] + CoA [endoplasmic reticulum]. Long-Chain-Fatty-Acid- Coenzyme A Ligase (reversible) (No2), encoded by ACSL3.
- 0.000231481 prot_O14975 [extracellular] + pmet_RE3335R_REV [endoplasmic reticulum] => 6,7-dihydro-5-oxo-12-epi-LTB4 [endoplasmic reticulum] + ATP [endoplasmic reticulum] + CoA [endoplasmic reticulum]. Long-Chain-Fatty-Acid- Coenzyme A Ligase (reversible) (No3), encoded by SLC27A2.
- 0.000231481 prot_P33121 [extracellular] + pmet_RE3335R_REV [endoplasmic reticulum] => 6,7-dihydro-5-oxo-12-epi-LTB4 [endoplasmic reticulum] + ATP [endoplasmic reticulum] + CoA [endoplasmic reticulum]. Long-Chain-Fatty-Acid- Coenzyme A Ligase (reversible) (No4), encoded by ACSL1.
- 0.000231481 prot_Q9UKU0 [extracellular] + pmet_RE3335R_REV [endoplasmic reticulum] => 6,7-dihydro-5-oxo-12-epi-LTB4 [endoplasmic reticulum] + ATP [endoplasmic reticulum] + CoA [endoplasmic reticulum]. Long-Chain-Fatty-Acid- Coenzyme A Ligase (reversible) (No5), encoded by ACSL6.
- 0.000231481 prot_Q9ULC5 [extracellular] + pmet_RE3335R_REV [endoplasmic reticulum] => 6,7-dihydro-5-oxo-12-epi-LTB4 [endoplasmic reticulum] + ATP [endoplasmic reticulum] + CoA [endoplasmic reticulum]. Long-Chain-Fatty-Acid- Coenzyme A Ligase (reversible) (No6), encoded by ACSL5.
- 0.000231481 prot_O60488 [extracellular] + pmet_RE3335X_REV [peroxisome] => 6,7-dihydro-5-oxo-12-epi-LTB4 [peroxisome] + ATP [peroxisome] + CoA [peroxisome]. Long-Chain-Fatty-Acid- Coenzyme A Ligase (reversible) (No1), encoded by ACSL4.
- 0.000231481 prot_O95573 [extracellular] + pmet_RE3335X_REV [peroxisome] => 6,7-dihydro-5-oxo-12-epi-LTB4 [peroxisome] + ATP [peroxisome] + CoA [peroxisome]. Long-Chain-Fatty-Acid- Coenzyme A Ligase (reversible) (No2), encoded by ACSL3.
- 0.000231481 prot_O14975 [extracellular] + pmet_RE3335X_REV [peroxisome] => 6,7-dihydro-5-oxo-12-epi-LTB4 [peroxisome] + ATP [peroxisome] + CoA [peroxisome]. Long-Chain-Fatty-Acid- Coenzyme A Ligase (reversible) (No3), encoded by SLC27A2.
- 0.000231481 prot_P33121 [extracellular] + pmet_RE3335X_REV [peroxisome] => 6,7-dihydro-5-oxo-12-epi-LTB4 [peroxisome] + ATP [peroxisome] + CoA [peroxisome]. Long-Chain-Fatty-Acid- Coenzyme A Ligase (reversible) (No4), encoded by ACSL1.
- 0.000231481 prot_Q9UKU0 [extracellular] + pmet_RE3335X_REV [peroxisome] => 6,7-dihydro-5-oxo-12-epi-LTB4 [peroxisome] + ATP [peroxisome] + CoA [peroxisome]. Long-Chain-Fatty-Acid- Coenzyme A Ligase (reversible) (No5), encoded by ACSL6.
- 0.000231481 prot_Q9ULC5 [extracellular] + pmet_RE3335X_REV [peroxisome] => 6,7-dihydro-5-oxo-12-epi-LTB4 [peroxisome] + ATP [peroxisome] + CoA [peroxisome]. Long-Chain-Fatty-Acid- Coenzyme A Ligase (reversible) (No6), encoded by ACSL5.
- 0.000231481 prot_O60488 [extracellular] + pmet_RE3345M_REV [mitochondria] => 6,7-dihydro-5-oxo-12-epi-LTB4 [mitochondria] + ATP [mitochondria] + CoA [mitochondria]. Long-Chain-Fatty-Acid- Coenzyme A Ligase (reversible) (No1), encoded by ACSL4.
- 0.000231481 prot_O95573 [extracellular] + pmet_RE3345M_REV [mitochondria] => 6,7-dihydro-5-oxo-12-epi-LTB4 [mitochondria] + ATP [mitochondria] + CoA [mitochondria]. Long-Chain-Fatty-Acid- Coenzyme A Ligase (reversible) (No2), encoded by ACSL3.
- 0.000231481 prot_P33121 [extracellular] + pmet_RE3345M_REV [mitochondria] => 6,7-dihydro-5-oxo-12-epi-LTB4 [mitochondria] + ATP [mitochondria] + CoA [mitochondria]. Long-Chain-Fatty-Acid- Coenzyme A Ligase (reversible) (No3), encoded by ACSL1.
- 0.000231481 prot_Q9UKU0 [extracellular] + pmet_RE3345M_REV [mitochondria] => 6,7-dihydro-5-oxo-12-epi-LTB4 [mitochondria] + ATP [mitochondria] + CoA [mitochondria]. Long-Chain-Fatty-Acid- Coenzyme A Ligase (reversible) (No4), encoded by ACSL6.
- 0.000231481 prot_Q9ULC5 [extracellular] + pmet_RE3345M_REV [mitochondria] => 6,7-dihydro-5-oxo-12-epi-LTB4 [mitochondria] + ATP [mitochondria] + CoA [mitochondria]. Long-Chain-Fatty-Acid- Coenzyme A Ligase (reversible) (No5), encoded by ACSL5.
- 0.000231481 prot_O60488 [extracellular] + pmet_RE3345R_REV [endoplasmic reticulum] => 6,7-dihydro-5-oxo-12-epi-LTB4 [endoplasmic reticulum] + ATP [endoplasmic reticulum] + CoA [endoplasmic reticulum]. Long-Chain-Fatty-Acid- Coenzyme A Ligase (reversible) (No1), encoded by ACSL4.
- 0.000231481 prot_O95573 [extracellular] + pmet_RE3345R_REV [endoplasmic reticulum] => 6,7-dihydro-5-oxo-12-epi-LTB4 [endoplasmic reticulum] + ATP [endoplasmic reticulum] + CoA [endoplasmic reticulum]. Long-Chain-Fatty-Acid- Coenzyme A Ligase (reversible) (No2), encoded by ACSL3.
- 0.000231481 prot_O14975 [extracellular] + pmet_RE3345R_REV [endoplasmic reticulum] => 6,7-dihydro-5-oxo-12-epi-LTB4 [endoplasmic reticulum] + ATP [endoplasmic reticulum] + CoA [endoplasmic reticulum]. Long-Chain-Fatty-Acid- Coenzyme A Ligase (reversible) (No3), encoded by SLC27A2.
- 0.000231481 prot_P33121 [extracellular] + pmet_RE3345R_REV [endoplasmic reticulum] => 6,7-dihydro-5-oxo-12-epi-LTB4 [endoplasmic reticulum] + ATP [endoplasmic reticulum] + CoA [endoplasmic reticulum]. Long-Chain-Fatty-Acid- Coenzyme A Ligase (reversible) (No4), encoded by ACSL1.
- 0.000231481 prot_Q9UKU0 [extracellular] + pmet_RE3345R_REV [endoplasmic reticulum] => 6,7-dihydro-5-oxo-12-epi-LTB4 [endoplasmic reticulum] + ATP [endoplasmic reticulum] + CoA [endoplasmic reticulum]. Long-Chain-Fatty-Acid- Coenzyme A Ligase (reversible) (No5), encoded by ACSL6.
- 0.000231481 prot_Q9ULC5 [extracellular] + pmet_RE3345R_REV [endoplasmic reticulum] => 6,7-dihydro-5-oxo-12-epi-LTB4 [endoplasmic reticulum] + ATP [endoplasmic reticulum] + CoA [endoplasmic reticulum]. Long-Chain-Fatty-Acid- Coenzyme A Ligase (reversible) (No6), encoded by ACSL5.
- 0.000231481 prot_O60488 [extracellular] + pmet_RE3345X_REV [peroxisome] => 6,7-dihydro-5-oxo-12-epi-LTB4 [peroxisome] + ATP [peroxisome] + CoA [peroxisome]. Long-Chain-Fatty-Acid- Coenzyme A Ligase (reversible) (No1), encoded by ACSL4.
- 0.000231481 prot_O95573 [extracellular] + pmet_RE3345X_REV [peroxisome] => 6,7-dihydro-5-oxo-12-epi-LTB4 [peroxisome] + ATP [peroxisome] + CoA [peroxisome]. Long-Chain-Fatty-Acid- Coenzyme A Ligase (reversible) (No2), encoded by ACSL3.
- 0.000231481 prot_O14975 [extracellular] + pmet_RE3345X_REV [peroxisome] => 6,7-dihydro-5-oxo-12-epi-LTB4 [peroxisome] + ATP [peroxisome] + CoA [peroxisome]. Long-Chain-Fatty-Acid- Coenzyme A Ligase (reversible) (No3), encoded by SLC27A2.
- 0.000231481 prot_P33121 [extracellular] + pmet_RE3345X_REV [peroxisome] => 6,7-dihydro-5-oxo-12-epi-LTB4 [peroxisome] + ATP [peroxisome] + CoA [peroxisome]. Long-Chain-Fatty-Acid- Coenzyme A Ligase (reversible) (No4), encoded by ACSL1.
- 0.000231481 prot_Q9UKU0 [extracellular] + pmet_RE3345X_REV [peroxisome] => 6,7-dihydro-5-oxo-12-epi-LTB4 [peroxisome] + ATP [peroxisome] + CoA [peroxisome]. Long-Chain-Fatty-Acid- Coenzyme A Ligase (reversible) (No5), encoded by ACSL6.
- 0.000231481 prot_Q9ULC5 [extracellular] + pmet_RE3345X_REV [peroxisome] => 6,7-dihydro-5-oxo-12-epi-LTB4 [peroxisome] + ATP [peroxisome] + CoA [peroxisome]. Long-Chain-Fatty-Acid- Coenzyme A Ligase (reversible) (No6), encoded by ACSL5.
- 6.13196e-06 prot_P30838 [extracellular] + pmet_RE3346C_REV [cytosol] => 3alpha,7alpha,12alpha-trihydroxy-5beta-cholestanate [cytosol] + 2 H+ [cytosol] + NADH [cytosol]. Aldehyde Dehydrogenase (NAD+) (reversible) (No1), encoded by ALDH3A1.
- 7.93651e-05 prot_P49189 [extracellular] + pmet_RE3346C_REV [cytosol] => 3alpha,7alpha,12alpha-trihydroxy-5beta-cholestanate [cytosol] + 2 H+ [cytosol] + NADH [cytosol]. Aldehyde Dehydrogenase (NAD+) (reversible) (No2), encoded by ALDH9A1.
- 2.38368e-06 prot_P40939 [extracellular] + pmet_RE3398M_REV [mitochondria] => 8(S)-hydroxy-hexadeca-(2E,6E,10Z)-trienoate [mitochondria] + H2O [mitochondria]. Enoyl Coenzyme A Hydratase (reversible) (No1), encoded by HADHA.
- 1.52877e-07 prot_Q08426 [extracellular] + pmet_RE3398M_REV [mitochondria] => 8(S)-hydroxy-hexadeca-(2E,6E,10Z)-trienoate [mitochondria] + H2O [mitochondria]. Enoyl Coenzyme A Hydratase (reversible) (No2), encoded by EHHADH.
- 4.90167e-08 prot_P30084 [extracellular] + pmet_RE3398M_REV [mitochondria] => 8(S)-hydroxy-hexadeca-(2E,6E,10Z)-trienoate [mitochondria] + H2O [mitochondria]. Enoyl Coenzyme A Hydratase (reversible) (No3), encoded by ECHS1.
- 1.87688e-05 prot_P55084 [extracellular] + pmet_RE3398M_REV [mitochondria] => 8(S)-hydroxy-hexadeca-(2E,6E,10Z)-trienoate [mitochondria] + H2O [mitochondria]. Enoyl Coenzyme A Hydratase (reversible) (No4), encoded by HADHB.
- 0.000231481 prot_O60488 [extracellular] + pmet_RE3446M_REV [mitochondria] => 10,11-dihydro-12-epi-LTB4 [mitochondria] + ATP [mitochondria] + CoA [mitochondria]. Long-Chain-Fatty-Acid- Coenzyme A Ligase (reversible) (No1), encoded by ACSL4.
- 0.000231481 prot_O95573 [extracellular] + pmet_RE3446M_REV [mitochondria] => 10,11-dihydro-12-epi-LTB4 [mitochondria] + ATP [mitochondria] + CoA [mitochondria]. Long-Chain-Fatty-Acid- Coenzyme A Ligase (reversible) (No2), encoded by ACSL3.
- 0.000231481 prot_P33121 [extracellular] + pmet_RE3446M_REV [mitochondria] => 10,11-dihydro-12-epi-LTB4 [mitochondria] + ATP [mitochondria] + CoA [mitochondria]. Long-Chain-Fatty-Acid- Coenzyme A Ligase (reversible) (No3), encoded by ACSL1.
- 0.000231481 prot_Q9UKU0 [extracellular] + pmet_RE3446M_REV [mitochondria] => 10,11-dihydro-12-epi-LTB4 [mitochondria] + ATP [mitochondria] + CoA [mitochondria]. Long-Chain-Fatty-Acid- Coenzyme A Ligase (reversible) (No4), encoded by ACSL6.
- 0.000231481 prot_Q9ULC5 [extracellular] + pmet_RE3446M_REV [mitochondria] => 10,11-dihydro-12-epi-LTB4 [mitochondria] + ATP [mitochondria] + CoA [mitochondria]. Long-Chain-Fatty-Acid- Coenzyme A Ligase (reversible) (No5), encoded by ACSL5.
- 0.000231481 prot_O60488 [extracellular] + pmet_RE3446R_REV [endoplasmic reticulum] => ATP [endoplasmic reticulum] + CoA [endoplasmic reticulum] + 10,11-dihydro-12-epi-LTB4 [endoplasmic reticulum]. Long-Chain-Fatty-Acid- Coenzyme A Ligase (reversible) (No1), encoded by ACSL4.
- 0.000231481 prot_O95573 [extracellular] + pmet_RE3446R_REV [endoplasmic reticulum] => ATP [endoplasmic reticulum] + CoA [endoplasmic reticulum] + 10,11-dihydro-12-epi-LTB4 [endoplasmic reticulum]. Long-Chain-Fatty-Acid- Coenzyme A Ligase (reversible) (No2), encoded by ACSL3.
- 0.000231481 prot_O14975 [extracellular] + pmet_RE3446R_REV [endoplasmic reticulum] => ATP [endoplasmic reticulum] + CoA [endoplasmic reticulum] + 10,11-dihydro-12-epi-LTB4 [endoplasmic reticulum]. Long-Chain-Fatty-Acid- Coenzyme A Ligase (reversible) (No3), encoded by SLC27A2.
- 0.000231481 prot_P33121 [extracellular] + pmet_RE3446R_REV [endoplasmic reticulum] => ATP [endoplasmic reticulum] + CoA [endoplasmic reticulum] + 10,11-dihydro-12-epi-LTB4 [endoplasmic reticulum]. Long-Chain-Fatty-Acid- Coenzyme A Ligase (reversible) (No4), encoded by ACSL1.
- 0.000231481 prot_Q9UKU0 [extracellular] + pmet_RE3446R_REV [endoplasmic reticulum] => ATP [endoplasmic reticulum] + CoA [endoplasmic reticulum] + 10,11-dihydro-12-epi-LTB4 [endoplasmic reticulum]. Long-Chain-Fatty-Acid- Coenzyme A Ligase (reversible) (No5), encoded by ACSL6.
- 0.000231481 prot_Q9ULC5 [extracellular] + pmet_RE3446R_REV [endoplasmic reticulum] => ATP [endoplasmic reticulum] + CoA [endoplasmic reticulum] + 10,11-dihydro-12-epi-LTB4 [endoplasmic reticulum]. Long-Chain-Fatty-Acid- Coenzyme A Ligase (reversible) (No6), encoded by ACSL5.
- 0.000231481 prot_O60488 [extracellular] + pmet_RE3446X_REV [peroxisome] => 10,11-dihydro-12-epi-LTB4 [peroxisome] + ATP [peroxisome] + CoA [peroxisome]. Long-Chain-Fatty-Acid- Coenzyme A Ligase (reversible) (No1), encoded by ACSL4.
- 0.000231481 prot_O95573 [extracellular] + pmet_RE3446X_REV [peroxisome] => 10,11-dihydro-12-epi-LTB4 [peroxisome] + ATP [peroxisome] + CoA [peroxisome]. Long-Chain-Fatty-Acid- Coenzyme A Ligase (reversible) (No2), encoded by ACSL3.
- 0.000231481 prot_O14975 [extracellular] + pmet_RE3446X_REV [peroxisome] => 10,11-dihydro-12-epi-LTB4 [peroxisome] + ATP [peroxisome] + CoA [peroxisome]. Long-Chain-Fatty-Acid- Coenzyme A Ligase (reversible) (No3), encoded by SLC27A2.
- 0.000231481 prot_P33121 [extracellular] + pmet_RE3446X_REV [peroxisome] => 10,11-dihydro-12-epi-LTB4 [peroxisome] + ATP [peroxisome] + CoA [peroxisome]. Long-Chain-Fatty-Acid- Coenzyme A Ligase (reversible) (No4), encoded by ACSL1.